One subsystem of output_orthofinder_from_HS (PaulineGHG/aucomana), a genome-scale metabolic model of an organism or community that the file does not name: 3 reactions and 8 genes.

1. UDP-sugar hydrolase/5'-nucleotidase
   GMP + H2O -> guanosine + phosphate  (cytosol)
   Genes: (ECIAI1_2845) or (ECIAI1_0483) or (ECIAI1_4596) or (ECIAI1_2365)

2. nonspecific ribonucleoside hydrolase RihC
   xanthosine + H2O -> D-ribofuranose + xanthine  (cytosol)
   Genes: ECIAI1_0031

3. xanthine dehydrogenase
   xanthine + H2O + NAD+ <-> urate + NADH + H+  (cytosol)
   Genes: (ECIAI1_2986) or (ECIAI1_2987) or (ECIAI1_2988)

Genes: ECIAI1_2845, ECIAI1_0483, ECIAI1_4596, ECIAI1_2365, ECIAI1_0031, ECIAI1_2986, ECIAI1_2987, ECIAI1_2988

Subsystem: guanosine nucleotides degradation I